MetaCyc:L-glutamate degradation IV in Arabidopsis thaliana
Subsystem of Model Exported from COBRA Toolbox (emilpaulitz/PCM), a genome-scale metabolic model of Arabidopsis thaliana. It holds 3 reactions and 12 genes.

reaction | equation | compartment | EC | gene rule | PMID
succinate-semialdehyde:NAD+ oxidoreductase | H2O, water + NAD+ + Succinate semialdehyde → NADH + H+, proton + Succinate | chloroplast | 1.2.1.16, 1.2.1.24 | Potri.016G102000 or Potri.010G174000 or Potri.008G081900 | -
4-aminobutanoate:2-oxoglutarate aminotransferase | alpha-Ketoglutarate, 2-Oxoglutarate + H+, proton + 4-Aminobutanoate ⇌ Glutamate + Succinate semialdehyde | chloroplast | 2.6.1.19 | Potri.016G018500 or Potri.006G020900 | -
L-glutamate 1-carboxy-lyase (4-aminobutanoate-forming) | Glutamate + H+, proton → CO2, carbon dioxide + 4-Aminobutanoate | chloroplast | 4.1.1.15 | Potri.T059300 or Potri.010G100500 or Potri.T059200 or Potri.008G141100 or Potri.004G075300 or Potri.004G075200 or Potri.012G039000 | -